sucrose biosynthesis III in an organism or community that the file does not name
Subsystem of GCA_900475675.1 (dienerlab/2026_strain_course), a genome-scale metabolic model of an organism or community that the file does not name. It holds 4 reactions and 1 gene.

1. D-glucose-6-phosphate aldose-ketose-isomerase (rxn00558_c0), EC 5.3.1.9
   D-glucose-6-phosphate <=> D-fructose-6-phosphate  (cytosol)
   Genes: LS483403_1_1627

2. beta-D-Glucose 6-phosphate ketol-isomerase (rxn02380_c0), EC 5.3.1.9
   beta-D-Glucose 6-phosphate <=> D-fructose-6-phosphate  (cytosol)
   Genes: LS483403_1_1627

3. alpha-D-Glucose 6-phosphate ketol-isomerase (rxn01977_c0), EC 5.3.1.9
   D-glucose-6-phosphate <=> beta-D-Glucose 6-phosphate  (cytosol)
   Genes: LS483403_1_1627

4. alpha-D-Glucose 6-phosphate ketol-isomerase (rxn15364_c0), EC 5.3.1.9
   6-O-phosphonato-alpha-D-glucopyranose <=> 6-O-phosphonato-beta-D-fructofuranose  (cytosol)
   Genes: LS483403_1_1627